Lactobacillus gasseri DSM 14869 (Tjmoutinho/Lactobacillus): Amino sugar and nucleotide sugar metabolism
Organism: Lactobacillus gasseri DSM 14869
14 reactions and 12 genes.
The model file names no subsystems; reactions are grouped by the subsystem or pathway that their identifiers have in BiGG, VMH, KEGG or MetaCyc, so a group may be only a fragment of its pathway.

1. CDP-3,6-dideoxy-D-glucose 2-epimerase (rxn02975_c), EC 5.1.3.10
   CDPparatose ⇌ CDPtyvelose  (cytosol)
   Genes: 1380360_._3_._peg_._900

2. N-Acetyl-D-glucosamine-6-phosphate amidohydrolase (rxn01484_c), EC 3.5.1.25
   H2O + N-Acetyl-D-glucosamine 6-phosphate ⇌ Acetate + D-Glucosamine phosphate  (cytosol)
   Genes: 1380360_._3_._peg_._1377

3. D-glucosamine-6-phosphate aminohydrolase (ketol isomerizing) (rxn00552_c), EC 3.5.99.6
   H2O + D-Glucosamine phosphate → NH3 + D-fructose-6-phosphate  (cytosol)
   Genes: 1380360_._3_._peg_._1544

4. D-Glucosamine 1-phosphate 1,6-phosphomutase (rxn01485_c), EC 5.4.2.10
   D-Glucosamine1-phosphate ⇌ D-Glucosamine phosphate  (cytosol)
   Genes: 1380360_._3_._peg_._256

5. N-Acetyl-D-glucosamine 6-phosphate 2-epimerase (rxn01506_c), EC 5.1.3.9
   N-Acetyl-D-glucosamine 6-phosphate ⇌ N-Acetylmannosamine 6-phosphate  (cytosol)
   Genes: 1380360_._3_._peg_._1727

6. ATP:N-acyl-D-mannosamine 6-phosphotransferase (rxn01951_c), EC 2.7.1.60
   ATP + N-Acetyl-D-mannosamine ⇌ ADP + H+ + N-Acetylmannosamine 6-phosphate  (cytosol)
   Genes: 1380360_._3_._peg_._1293

7. UDP-N-acetylmuramate:NADP+ oxidoreductase (rxn02285_c), EC 1.1.1.158, 1.3.1.98
   NADP + UDP-MurNAc ⇌ NADPH + H+ + UDP-N-acetylglucosamine enolpyruvate  (cytosol)
   Genes: 1380360_._3_._peg_._249

8. Phosphoenolpyruvate:UDP-N-acetyl-D-glucosamine 1-carboxyvinyl-transferase (rxn00461_c), EC 2.5.1.7
   UDP-N-acetylglucosamine + Phosphoenolpyruvate ⇌ Phosphate + UDP-N-acetylglucosamine enolpyruvate  (cytosol)
   Genes: 1380360_._3_._peg_._1264

9. Acetyl-CoA:D-glucosamine-1-phosphate N-acetyltransferase (rxn03638_c), EC 2.3.1.157
   Acetyl-CoA + D-Glucosamine1-phosphate → CoA + H+ + N-Acetyl-D-glucosamine1-phosphate  (cytosol)
   Genes: 1380360_._3_._peg_._1280 and 1380360_._3_._peg_._1280

10. UTP:N-acetyl-alpha-D-glucosamine-1-phosphate uridylyltransferase (rxn00293_c), EC 2.7.7.23
   UTP + N-Acetyl-D-glucosamine1-phosphate ⇌ PPi + UDP-N-acetylglucosamine  (cytosol)
   Genes: 1380360_._3_._peg_._1280 and 1380360_._3_._peg_._1280

11. UDP-N-acetyl-D-glucosamine 2-epimerase (rxn00292_c), EC 3.2.1.183, 5.1.3.14
   H2O + UDP-N-acetylglucosamine → UDP + N-Acetyl-D-mannosamine  (cytosol)
   Genes: 1380360_._3_._peg_._900

12. UDP-N-acetyl-D-glucosamine 4-epimerase (rxn00295_c), EC 5.1.3.2, 5.1.3.7
   UDP-N-acetylglucosamine ⇌ UDP-N-acetyl-D-galactosamine  (cytosol)
   Genes: 1380360_._3_._peg_._13 or 1380360_._3_._peg_._218

13. UDP-N-acetyl-D-glucosamine 2-epimerase (rxn00297_c), EC 5.1.3.14
   UDP-N-acetylglucosamine ⇌ UDP-N-acetyl-D-mannosamine  (cytosol)
   Genes: 1380360_._3_._peg_._900

14. ATP:D-galacturonate 1-phosphotransferase (rxn01455_c), EC 2.7.1.44
   ATP + D-Galacturonate ⇌ ADP + H+ + D-Galacturonate 1-phosphate  (cytosol)
   Genes: 1380360_._3_._peg_._945

Genes: 1380360_._3_._peg_._900, 1380360_._3_._peg_._13, 1380360_._3_._peg_._218, 1380360_._3_._peg_._1377, 1380360_._3_._peg_._1293, 1380360_._3_._peg_._1544, 1380360_._3_._peg_._1727, 1380360_._3_._peg_._249, 1380360_._3_._peg_._1264, 1380360_._3_._peg_._1280, 1380360_._3_._peg_._945, 1380360_._3_._peg_._256